Dyella79_base (Unsaif/metabolic_modelling_advancements): Cysteine Metabolism
Organism: an organism or community that the file does not name
11 reactions and 15 genes.
The model file names no subsystems; reactions are grouped by the subsystem or pathway that their identifiers have in BiGG, VMH, KEGG or MetaCyc, so a group may be only a fragment of its pathway.

- Cys-Gly + H2O => L-Cysteine + Glycine in the cytosol. Alanyl aminopeptidase (cys-gly) (EC 3.4.13.18), encoded by WP_026633334.1 or WP_026633419.1 or WP_026635620.1 or WP_026635664.1.
- O-Acetyl-L-serine + Reduced thioredoxin + Thiosulfate <=> Acetate + L-Cysteine + H+ + Sulfite + Oxidized thioredoxin in the cytosol. Cysteine synthase  Thiosulfate (EC 2.5.1.47, 2.5.1.49, 4.2.99.8), encoded by WP_026634395.1.
- ATP + GTP + H2O + Sulfate => Adenosine 5'-phosphosulfate + GDP + Phosphate + Diphosphate in the cytosol. Sulfate adenyltransferase (EC 2.7.7.4), encoded by WP_026635830.1.
- Adenosine 5'-phosphosulfate + ATP => ADP + H+ + 3'-Phosphoadenylyl sulfate in the cytosol. Adenylyl-sulfate kinase (EC 2.7.1.25), encoded by WP_026635828.1.
- 3'-Phosphoadenylyl sulfate + Reduced thioredoxin => 2 H+ + Adenosine 3',5'-bisphosphate + Sulfite + Oxidized thioredoxin in the cytosol. Phosphoadenylyl-sulfate reductase (thioredoxin) (EC 1.8.4.8), encoded by WP_026633947.1 or WP_026634934.1 or WP_051548465.1 or (WP_026633947.1 and WP_051548465.1).
- H2O + Adenosine 3',5'-bisphosphate => AMP + Phosphate in the cytosol. 3',5'-bisphosphate nucleotidase (EC 3.1.3.7), encoded by WP_026633517.1.
- Glutaredoxin (reduced) + 3'-Phosphoadenylyl sulfate => Glutaredoxin (oxidized) + 2 H+ + Adenosine 3',5'-bisphosphate + Sulfite in the cytosol. Phosphoadenylyl-sulfate reductase (glutaredoxin) (EC 1.8.4.8), encoded by WP_026633449.1 or WP_026636250.1 or WP_051548465.1 or (WP_026633449.1 and WP_051548465.1) or (WP_026636250.1 and WP_051548465.1).
- Acetyl-CoA + L-Serine <=> O-Acetyl-L-serine + Coenzyme A in the cytosol. Serine O-acetyltransferase (EC 2.3.1.30), encoded by WP_026636698.1.
- O-Acetyl-L-serine + Hydrogen sulfide => Acetate + L-Cysteine + H+ in the cytosol. Cysteine synthase (EC 2.5.1.65), encoded by WP_026634395.1.
- O-Acetyl-L-serine + Hydrogen sulfide => Acetate + L-Cysteine in the cytosol. Cysteine synthase (EC 2.5.1.47, 2.5.1.65), encoded by WP_026634395.1.
- O-Acetyl-L-serine + Thiosulfate => Acetate + S-Sulfo-L-cysteine in the cytosol. O-acetyl-L-serine sulfhydrylase (EC 2.5.1.47), encoded by WP_026634395.1 or WP_026636748.1.